Degradation of aromatic compounds - Nostoc sp. PCC 7120
KEGG pathway ana01220
Organism: Nostoc sp. PCC 7120 (Prokaryotes > Bacteria > Cyanobacteriota > Nostoc)
Genes are placed on KEGG's reference pathway by orthology. The organism may not use every step.
Class: Pathway map

Reactions
  2-Hydroxymuconate <=> gamma-Oxalocrotonate (R03966, EC 5.3.2.6). Catalysed by 4-oxalocrotonate tautomerase: asr0697.
  2-Hydroxy-5-methyl-cis,cis-muconate <=> 2-Oxo-5-methyl-cis-muconate (R05389, EC 5.3.2.6). Catalysed by 4-oxalocrotonate tautomerase: asr0697.
  Phenol => 4-Hydroxybenzoate. 4-Hydroxybenzoate <=> Phenol + CO2 (R01238, EC 4.1.1.61). Catalysed by flavin prenyltransferase: alr1241.
  1-Hydroxymethylnaphthalene => 1-Naphthaldehyde. 1-Hydroxymethylnaphthalene + NAD+ <=> 1-Naphthaldehyde + NADH + H+ (R06917, EC 1.1.1.1). Catalysed by S-(hydroxymethyl)glutathione dehydrogenase / alcohol dehydrogenase: all2810; alcohol dehydrogenase, propanol-preferring: all0879.
  (2-Naphthyl)methanol => 2-Naphthaldehyde. (2-Naphthyl)methanol + NAD+ <=> 2-Naphthaldehyde + NADH + H+ (R06927, EC 1.1.1.1). Catalysed by S-(hydroxymethyl)glutathione dehydrogenase / alcohol dehydrogenase: all2810; alcohol dehydrogenase, propanol-preferring: all0879.
